A KEGG organism pathway
Organism: Serratia sp. MYb239 (Prokaryotes > Bacteria > Enterobacteria > Serratia)
The steps and any description are KEGG's general ones. This genome's genes are matched to them by orthology.

Reaction sequence 1:
(1) Benzoate => (1R,6S)-1,6-Dihydroxycyclohexa-2,4-diene-1-carboxylate. Benzoate + NADH + H+ + Oxygen <=> (1R,6S)-1,6-Dihydroxycyclohexa-2,4-diene-1-carboxylate + NAD+ (R05621, EC 1.14.12.10). Catalysed by benzoate/toluate 1,2-dioxygenase subunit alpha: CLM71_14580; benzoate/toluate 1,2-dioxygenase subunit beta: benB (CLM71_14585); benzoate/toluate 1,2-dioxygenase reductase component: CLM71_14590.
(2) (1R,6S)-1,6-Dihydroxycyclohexa-2,4-diene-1-carboxylate => Catechol. (1R,6S)-1,6-Dihydroxycyclohexa-2,4-diene-1-carboxylate + NAD+ <=> Catechol + NADH + CO2 + H+ (R00813, EC 1.3.1.25). Catalysed by dihydroxycyclohexadiene carboxylate dehydrogenase: benD (CLM71_14595).
(3) New starting compound: Toluate => cis-1,2-Dihydroxy-4-methylcyclohexa-3,5-diene-1-carboxylate. Toluate + Oxygen + NADH + H+ <=> cis-1,2-Dihydroxy-4-methylcyclohexa-3,5-diene-1-carboxylate + NAD+ (R05290, EC 1.14.12.-). Catalysed by benzoate/toluate 1,2-dioxygenase subunit alpha: CLM71_14580; benzoate/toluate 1,2-dioxygenase subunit beta: benB; benzoate/toluate 1,2-dioxygenase reductase component: CLM71_14590.
(4) cis-1,2-Dihydroxy-4-methylcyclohexa-3,5-diene-1-carboxylate => 4-Methylcatechol. cis-1,2-Dihydroxy-4-methylcyclohexa-3,5-diene-1-carboxylate + NAD+ <=> 4-Methylcatechol + CO2 + NADH + H+ (R05292, EC 1.3.1.67). Catalysed by dihydroxycyclohexadiene carboxylate dehydrogenase: benD.
(5) New starting compound: o-Toluate => 1,2-Dihydroxy-6-methylcyclohexa-3,5-dienecarboxylate. o-Toluate + Oxygen + NADH + H+ <=> 1,2-Dihydroxy-6-methylcyclohexa-3,5-dienecarboxylate + NAD+ (R05428, EC 1.14.12.-). Catalysed by benzoate/toluate 1,2-dioxygenase subunit alpha: CLM71_14580; benzoate/toluate 1,2-dioxygenase subunit beta: benB; benzoate/toluate 1,2-dioxygenase reductase component: CLM71_14590.
(6) 1,2-Dihydroxy-6-methylcyclohexa-3,5-dienecarboxylate => 2,3-Dihydroxytoluene. 1,2-Dihydroxy-6-methylcyclohexa-3,5-dienecarboxylate + NAD+ <=> 2,3-Dihydroxytoluene + NADH + CO2 + H+ (R05314, EC 1.3.1.68). Catalysed by dihydroxycyclohexadiene carboxylate dehydrogenase: benD.
(7) New starting compound: m-Methylbenzoate => 1,6-Dihydroxy-5-methylcyclohexa-2,4-dienecarboxylate. m-Methylbenzoate + NADH + Oxygen + H+ <=> 1,6-Dihydroxy-5-methylcyclohexa-2,4-dienecarboxylate + NAD+ (R05665, EC 1.14.12.-). Catalysed by benzoate/toluate 1,2-dioxygenase subunit alpha: CLM71_14580; benzoate/toluate 1,2-dioxygenase subunit beta: benB; benzoate/toluate 1,2-dioxygenase reductase component: CLM71_14590.
(8) 1,6-Dihydroxy-5-methylcyclohexa-2,4-dienecarboxylate => 2,3-Dihydroxytoluene. 1,6-Dihydroxy-5-methylcyclohexa-2,4-dienecarboxylate + NAD+ <=> 2,3-Dihydroxytoluene + CO2 + NADH + H+ (R05309, EC 1.3.1.-). Catalysed by dihydroxycyclohexadiene carboxylate dehydrogenase: benD.

Further reactions:
* 4-Methylbenzyl alcohol => p-Tolualdehyde. 4-Methylbenzyl alcohol + NAD+ <=> p-Tolualdehyde + NADH + H+ (R05282, EC 1.1.1.90). Catalysed by aryl-alcohol dehydrogenase: CLM71_06580.
* 2-Methylbenzyl alcohol => 2-Methylbenzaldehyde. 2-Methylbenzyl alcohol + NAD+ <=> 2-Methylbenzaldehyde + NADH + H+ (R05348, EC 1.1.1.90). Catalysed by aryl-alcohol dehydrogenase: CLM71_06580.
* 3-Methylbenzyl alcohol => 3-Methylbenzaldehyde. 3-Methylbenzyl alcohol + NAD+ <=> 3-Methylbenzaldehyde + NADH + H+ (R05347, EC 1.1.1.90). Catalysed by aryl-alcohol dehydrogenase: CLM71_06580.
* 2-Hydroxy-5-methyl-cis,cis-muconate <=> 2-Oxo-5-methyl-cis-muconate (R05389, EC 5.3.2.6). Catalysed by 4-oxalocrotonate tautomerase: CLM71_06760.
* Toluate => cis-1,2-Dihydroxy-4-methylcyclohexa-3,5-diene-1-carboxylate. Toluate + Oxygen + NADPH + H+ <=> cis-1,2-Dihydroxy-4-methylcyclohexa-3,5-diene-1-carboxylate + NADP+ (R05291, EC 1.14.12.-). Catalysed by benzoate/toluate 1,2-dioxygenase subunit alpha: CLM71_14580; benzoate/toluate 1,2-dioxygenase subunit beta: benB; benzoate/toluate 1,2-dioxygenase reductase component: CLM71_14590.
* cis-1,2-Dihydroxy-4-methylcyclohexa-3,5-diene-1-carboxylate => 4-Methylcatechol. cis-1,2-Dihydroxy-4-methylcyclohexa-3,5-diene-1-carboxylate + NADP+ <=> 4-Methylcatechol + CO2 + NADPH + H+ (R05293, EC 1.3.1.67). Catalysed by dihydroxycyclohexadiene carboxylate dehydrogenase: benD.

The pathway described above: Xylene degradation - Serratia sp. MYb239
KEGG pathway serm00622
Class: Metabolism > Xenobiotics biodegradation and metabolism

Modules complete in this genome:
* Benzoate degradation, benzoate => catechol / methylbenzoate => methylcatechol (M00551)
